Reactions with no subsystem in Escherichia coli str. K-12 substr. MG1655 (part 40 of 92)
Subsystem of iML1515_TRBA (SchubertP/DeleteriousGenes), a genome-scale metabolic model of Escherichia coli str. K-12 substr. MG1655. It holds 7191 reactions and 153 genes.

reaction | equation | compartment | EC | gene rule | PMID
production reaction for b0638 (µmol) | 0.001 N-Formylmethionyl-tRNA + 0.407 GTP + 0.612 H2O + 0.018 L-Alanyl-tRNA(Ala) + 0.003 L-Cysteinyl-tRNA(Cys) + 0.009 L-Aspartyl-tRNA(Asp) + 0.014 L-Glutamyl-tRNA(Glu) + 0.009 L-Phenylalanyl-tRNA(Phe) + 0.012 Glycyl-tRNA(Gly) + 0.011 L-Histidyl-tRNA(His) + 0.013 L-Isoleucyl-tRNA(Ile) + 0.001 L-Lysine-tRNA (Lys) + 0.023 L-Leucyl-tRNA(Leu) + 0.006 L-Methionyl-tRNA (Met) + 0.01 L-Asparaginyl-tRNA(Asn) + 0.006 L-Prolyl-tRNA(Pro) + 0.015 L-Glutaminyl-tRNA(Gln) + 0.015 L-Arginyl-tRNA(Arg) + 0.011 L-Seryl-tRNA(Ser) + 0.007 L-Threonyl-tRNA(Thr) + 0.011 L-Valyl-tRNA(Val) + 0.006 L-Tryptophanyl-tRNA(Trp) + 0.003 L-Tyrosyl-tRNA(Tyr) + 0.203 ATP → 0.007 TRNA(Met) + 0.001 L-Methionine + 0.001 Formate + 0.407 GDP + 0.61 Phosphate + 0.814 H+ + 0.018 TRNA(Ala) + 0.003 TRNA(Cys) + 0.009 TRNA(Asp) + 0.014 TRNA (Glu) + 0.009 TRNA(Phe) + 0.012 TRNA(Gly) + 0.011 TRNA(His) + 0.013 TRNA(Ile) + 0.001 TRNA(Lys) + 0.023 TRNA(Leu) + 0.01 TRNA Asn C10H17O10PR2 + 0.006 TRNA(Pro) + 0.015 TRNA(Gln) + 0.015 TRNA(Arg) + 0.011 TRNA(Ser) + 0.007 TRNA(Thr) + 0.011 TRNA(Val) + 0.006 TRNA(Trp) + 0.003 TRNA(Tyr) + 0.203 capacity pm_translation + 0.203 ADP + 0.0203 capacity pm_folding + macromolecule b0638 (P52086) | cytosol | - | - | -
production reaction for b0639 (µmol) | 0.001 N-Formylmethionyl-tRNA + 0.427 GTP + 0.642 H2O + 0.013 L-Alanyl-tRNA(Ala) + 0.002 L-Cysteinyl-tRNA(Cys) + 0.009 L-Aspartyl-tRNA(Asp) + 0.017 L-Glutamyl-tRNA(Glu) + 0.006 L-Phenylalanyl-tRNA(Phe) + 0.01 Glycyl-tRNA(Gly) + 0.008 L-Histidyl-tRNA(His) + 0.013 L-Isoleucyl-tRNA(Ile) + 0.007 L-Lysine-tRNA (Lys) + 0.028 L-Leucyl-tRNA(Leu) + 0.003 L-Methionyl-tRNA (Met) + 0.01 L-Asparaginyl-tRNA(Asn) + 0.02 L-Prolyl-tRNA(Pro) + 0.015 L-Glutaminyl-tRNA(Gln) + 0.011 L-Arginyl-tRNA(Arg) + 0.006 L-Seryl-tRNA(Ser) + 0.014 L-Threonyl-tRNA(Thr) + 0.008 L-Valyl-tRNA(Val) + 0.004 L-Tryptophanyl-tRNA(Trp) + 0.009 L-Tyrosyl-tRNA(Tyr) + 0.213 ATP → 0.004 TRNA(Met) + 0.001 L-Methionine + 0.001 Formate + 0.427 GDP + 0.64 Phosphate + 0.854 H+ + 0.013 TRNA(Ala) + 0.002 TRNA(Cys) + 0.009 TRNA(Asp) + 0.017 TRNA (Glu) + 0.006 TRNA(Phe) + 0.01 TRNA(Gly) + 0.008 TRNA(His) + 0.013 TRNA(Ile) + 0.007 TRNA(Lys) + 0.028 TRNA(Leu) + 0.01 TRNA Asn C10H17O10PR2 + 0.02 TRNA(Pro) + 0.015 TRNA(Gln) + 0.011 TRNA(Arg) + 0.006 TRNA(Ser) + 0.014 TRNA(Thr) + 0.008 TRNA(Val) + 0.004 TRNA(Trp) + 0.009 TRNA(Tyr) + 0.213 capacity pm_translation + 0.213 ADP + 0.0213 capacity pm_folding + macromolecule b0639 (P0A752) | cytosol | - | - | -
production reaction for b0640 (µmol) | 0.001 N-Formylmethionyl-tRNA + 0.687 GTP + 1.032 H2O + 0.037 L-Alanyl-tRNA(Ala) + 0.005 L-Cysteinyl-tRNA(Cys) + 0.015 L-Aspartyl-tRNA(Asp) + 0.02 L-Glutamyl-tRNA(Glu) + 0.009 L-Phenylalanyl-tRNA(Phe) + 0.015 Glycyl-tRNA(Gly) + 0.009 L-Histidyl-tRNA(His) + 0.008 L-Isoleucyl-tRNA(Ile) + 0.01 L-Lysine-tRNA (Lys) + 0.07 L-Leucyl-tRNA(Leu) + 0.005 L-Methionyl-tRNA (Met) + 0.017 L-Asparaginyl-tRNA(Asn) + 0.013 L-Prolyl-tRNA(Pro) + 0.029 L-Glutaminyl-tRNA(Gln) + 0.023 L-Arginyl-tRNA(Arg) + 0.014 L-Seryl-tRNA(Ser) + 0.016 L-Threonyl-tRNA(Thr) + 0.016 L-Valyl-tRNA(Val) + 0.007 L-Tryptophanyl-tRNA(Trp) + 0.005 L-Tyrosyl-tRNA(Tyr) + 0.343 ATP → 0.006 TRNA(Met) + 0.001 L-Methionine + 0.001 Formate + 0.687 GDP + 1.03 Phosphate + 1.374 H+ + 0.037 TRNA(Ala) + 0.005 TRNA(Cys) + 0.015 TRNA(Asp) + 0.02 TRNA (Glu) + 0.009 TRNA(Phe) + 0.015 TRNA(Gly) + 0.009 TRNA(His) + 0.008 TRNA(Ile) + 0.01 TRNA(Lys) + 0.07 TRNA(Leu) + 0.017 TRNA Asn C10H17O10PR2 + 0.013 TRNA(Pro) + 0.029 TRNA(Gln) + 0.023 TRNA(Arg) + 0.014 TRNA(Ser) + 0.016 TRNA(Thr) + 0.016 TRNA(Val) + 0.007 TRNA(Trp) + 0.005 TRNA(Tyr) + 0.343 capacity pm_translation + 0.343 ADP + 0.0343 capacity pm_folding + macromolecule b0640 (P28630) | cytosol | - | - | -
production reaction for b0641 (µmol) | 0.001 N-Formylmethionyl-tRNA [cytosol] + 0.387 GTP [cytosol] + 1.354 H2O [cytosol] + 0.017 L-Alanyl-tRNA(Ala) [cytosol] + 0.001 L-Cysteinyl-tRNA(Cys) [cytosol] + 0.014 L-Aspartyl-tRNA(Asp) [cytosol] + 0.008 L-Glutamyl-tRNA(Glu) [cytosol] + 0.004 L-Phenylalanyl-tRNA(Phe) [cytosol] + 0.009 Glycyl-tRNA(Gly) [cytosol] + 0.001 L-Histidyl-tRNA(His) [cytosol] + 0.011 L-Isoleucyl-tRNA(Ile) [cytosol] + 0.009 L-Lysine-tRNA (Lys) [cytosol] + 0.02 L-Leucyl-tRNA(Leu) [cytosol] + 0.008 L-Methionyl-tRNA (Met) [cytosol] + 0.008 L-Asparaginyl-tRNA(Asn) [cytosol] + 0.01 L-Prolyl-tRNA(Pro) [cytosol] + 0.008 L-Glutaminyl-tRNA(Gln) [cytosol] + 0.015 L-Arginyl-tRNA(Arg) [cytosol] + 0.013 L-Seryl-tRNA(Ser) [cytosol] + 0.019 L-Threonyl-tRNA(Thr) [cytosol] + 0.013 L-Valyl-tRNA(Val) [cytosol] + 0.001 L-Tryptophanyl-tRNA(Trp) [cytosol] + 0.004 L-Tyrosyl-tRNA(Tyr) [cytosol] + 0.965 ATP [cytosol] → 0.009 TRNA(Met) [cytosol] + 0.001 L-Methionine [cytosol] + 0.001 Formate [cytosol] + 0.387 GDP [cytosol] + 1.352 Phosphate [cytosol] + 1.546 H+ [cytosol] + 0.017 TRNA(Ala) [cytosol] + 0.001 TRNA(Cys) [cytosol] + 0.014 TRNA(Asp) [cytosol] + 0.008 TRNA (Glu) [cytosol] + 0.004 TRNA(Phe) [cytosol] + 0.009 TRNA(Gly) [cytosol] + 0.001 TRNA(His) [cytosol] + 0.011 TRNA(Ile) [cytosol] + 0.009 TRNA(Lys) [cytosol] + 0.02 TRNA(Leu) [cytosol] + 0.008 TRNA Asn C10H17O10PR2 [cytosol] + 0.01 TRNA(Pro) [cytosol] + 0.008 TRNA(Gln) [cytosol] + 0.015 TRNA(Arg) [cytosol] + 0.013 TRNA(Ser) [cytosol] + 0.019 TRNA(Thr) [cytosol] + 0.013 TRNA(Val) [cytosol] + 0.001 TRNA(Trp) [cytosol] + 0.004 TRNA(Tyr) [cytosol] + 0.193 capacity pm_translation [cytosol] + 0.965 ADP [cytosol] + 0.0193 capacity pm_folding [cytosol] + 0.193 capacity pm_secretion [cytosol] + macromolecule b0641 (P0ADC1) [inner membrane] | several | - | - | -
production reaction for b0642 (µmol) | 0.001 N-Formylmethionyl-tRNA + 1.721 GTP + 2.583 H2O + 0.079 L-Alanyl-tRNA(Ala) + 0.011 L-Cysteinyl-tRNA(Cys) + 0.058 L-Aspartyl-tRNA(Asp) + 0.066 L-Glutamyl-tRNA(Glu) + 0.027 L-Phenylalanyl-tRNA(Phe) + 0.057 Glycyl-tRNA(Gly) + 0.016 L-Histidyl-tRNA(His) + 0.035 L-Isoleucyl-tRNA(Ile) + 0.054 L-Lysine-tRNA (Lys) + 0.065 L-Leucyl-tRNA(Leu) + 0.034 L-Methionyl-tRNA (Met) + 0.039 L-Asparaginyl-tRNA(Asn) + 0.041 L-Prolyl-tRNA(Pro) + 0.03 L-Glutaminyl-tRNA(Gln) + 0.041 L-Arginyl-tRNA(Arg) + 0.024 L-Seryl-tRNA(Ser) + 0.054 L-Threonyl-tRNA(Thr) + 0.072 L-Valyl-tRNA(Val) + 0.021 L-Tryptophanyl-tRNA(Trp) + 0.036 L-Tyrosyl-tRNA(Tyr) + 0.86 ATP → 0.035 TRNA(Met) + 0.001 L-Methionine + 0.001 Formate + 1.721 GDP + 2.581 Phosphate + 3.442 H+ + 0.079 TRNA(Ala) + 0.011 TRNA(Cys) + 0.058 TRNA(Asp) + 0.066 TRNA (Glu) + 0.027 TRNA(Phe) + 0.057 TRNA(Gly) + 0.016 TRNA(His) + 0.035 TRNA(Ile) + 0.054 TRNA(Lys) + 0.065 TRNA(Leu) + 0.039 TRNA Asn C10H17O10PR2 + 0.041 TRNA(Pro) + 0.03 TRNA(Gln) + 0.041 TRNA(Arg) + 0.024 TRNA(Ser) + 0.054 TRNA(Thr) + 0.072 TRNA(Val) + 0.021 TRNA(Trp) + 0.036 TRNA(Tyr) + 0.86 capacity pm_translation + 0.86 ADP + 0.086 capacity pm_folding + macromolecule b0642 (P07813) | cytosol | - | - | -
production reaction for b0650 (µmol) | 0.001 N-Formylmethionyl-tRNA + 1.113 GTP + 1.671 H2O + 0.05 L-Alanyl-tRNA(Ala) + 0.005 L-Cysteinyl-tRNA(Cys) + 0.034 L-Aspartyl-tRNA(Asp) + 0.045 L-Glutamyl-tRNA(Glu) + 0.016 L-Phenylalanyl-tRNA(Phe) + 0.028 Glycyl-tRNA(Gly) + 0.01 L-Histidyl-tRNA(His) + 0.036 L-Isoleucyl-tRNA(Ile) + 0.02 L-Lysine-tRNA (Lys) + 0.06 L-Leucyl-tRNA(Leu) + 0.009 L-Methionyl-tRNA (Met) + 0.026 L-Asparaginyl-tRNA(Asn) + 0.024 L-Prolyl-tRNA(Pro) + 0.021 L-Glutaminyl-tRNA(Gln) + 0.038 L-Arginyl-tRNA(Arg) + 0.04 L-Seryl-tRNA(Ser) + 0.03 L-Threonyl-tRNA(Thr) + 0.043 L-Valyl-tRNA(Val) + 0.005 L-Tryptophanyl-tRNA(Trp) + 0.016 L-Tyrosyl-tRNA(Tyr) + 0.556 ATP → 0.01 TRNA(Met) + 0.001 L-Methionine + 0.001 Formate + 1.113 GDP + 1.669 Phosphate + 2.226 H+ + 0.05 TRNA(Ala) + 0.005 TRNA(Cys) + 0.034 TRNA(Asp) + 0.045 TRNA (Glu) + 0.016 TRNA(Phe) + 0.028 TRNA(Gly) + 0.01 TRNA(His) + 0.036 TRNA(Ile) + 0.02 TRNA(Lys) + 0.06 TRNA(Leu) + 0.026 TRNA Asn C10H17O10PR2 + 0.024 TRNA(Pro) + 0.021 TRNA(Gln) + 0.038 TRNA(Arg) + 0.04 TRNA(Ser) + 0.03 TRNA(Thr) + 0.043 TRNA(Val) + 0.005 TRNA(Trp) + 0.016 TRNA(Tyr) + 0.556 capacity pm_translation + 0.556 ADP + 0.0556 capacity pm_folding + macromolecule b0650 (P77319) | cytosol | - | - | -
production reaction for b0651 (µmol) | 0.001 N-Formylmethionyl-tRNA + 0.623 GTP + 0.936 H2O + 0.031 L-Alanyl-tRNA(Ala) + 0.003 L-Cysteinyl-tRNA(Cys) + 0.019 L-Aspartyl-tRNA(Asp) + 0.02 L-Glutamyl-tRNA(Glu) + 0.01 L-Phenylalanyl-tRNA(Phe) + 0.022 Glycyl-tRNA(Gly) + 0.008 L-Histidyl-tRNA(His) + 0.018 L-Isoleucyl-tRNA(Ile) + 0.012 L-Lysine-tRNA (Lys) + 0.034 L-Leucyl-tRNA(Leu) + 0.009 L-Methionyl-tRNA (Met) + 0.012 L-Asparaginyl-tRNA(Asn) + 0.021 L-Prolyl-tRNA(Pro) + 0.008 L-Glutaminyl-tRNA(Gln) + 0.011 L-Arginyl-tRNA(Arg) + 0.011 L-Seryl-tRNA(Ser) + 0.022 L-Threonyl-tRNA(Thr) + 0.029 L-Valyl-tRNA(Val) + 0.004 L-Tryptophanyl-tRNA(Trp) + 0.007 L-Tyrosyl-tRNA(Tyr) + 0.311 ATP → 0.01 TRNA(Met) + 0.001 L-Methionine + 0.001 Formate + 0.623 GDP + 0.934 Phosphate + 1.246 H+ + 0.031 TRNA(Ala) + 0.003 TRNA(Cys) + 0.019 TRNA(Asp) + 0.02 TRNA (Glu) + 0.01 TRNA(Phe) + 0.022 TRNA(Gly) + 0.008 TRNA(His) + 0.018 TRNA(Ile) + 0.012 TRNA(Lys) + 0.034 TRNA(Leu) + 0.012 TRNA Asn C10H17O10PR2 + 0.021 TRNA(Pro) + 0.008 TRNA(Gln) + 0.011 TRNA(Arg) + 0.011 TRNA(Ser) + 0.022 TRNA(Thr) + 0.029 TRNA(Val) + 0.004 TRNA(Trp) + 0.007 TRNA(Tyr) + 0.311 capacity pm_translation + 0.311 ADP + 0.0311 capacity pm_folding + macromolecule b0651 (P41409) | cytosol | - | - | -
production reaction for b0652 (µmol) | 0.001 N-Formylmethionyl-tRNA [cytosol] + 0.483 GTP [cytosol] + 0.726 H2O [cytosol] + 0.019 L-Alanyl-tRNA(Ala) [cytosol] + 0.003 L-Cysteinyl-tRNA(Cys) [cytosol] + 0.016 L-Aspartyl-tRNA(Asp) [cytosol] + 0.016 L-Glutamyl-tRNA(Glu) [cytosol] + 0.011 L-Phenylalanyl-tRNA(Phe) [cytosol] + 0.015 Glycyl-tRNA(Gly) [cytosol] + 0.006 L-Histidyl-tRNA(His) [cytosol] + 0.012 L-Isoleucyl-tRNA(Ile) [cytosol] + 0.021 L-Lysine-tRNA (Lys) [cytosol] + 0.023 L-Leucyl-tRNA(Leu) [cytosol] + 0.011 L-Methionyl-tRNA (Met) [cytosol] + 0.008 L-Asparaginyl-tRNA(Asn) [cytosol] + 0.01 L-Prolyl-tRNA(Pro) [cytosol] + 0.009 L-Glutaminyl-tRNA(Gln) [cytosol] + 0.01 L-Arginyl-tRNA(Arg) [cytosol] + 0.012 L-Seryl-tRNA(Ser) [cytosol] + 0.011 L-Threonyl-tRNA(Thr) [cytosol] + 0.026 L-Valyl-tRNA(Val) [cytosol] + 0.001 L-Tryptophanyl-tRNA(Trp) [cytosol] + 0.001 L-Tyrosyl-tRNA(Tyr) [cytosol] + 0.241 ATP [cytosol] → 0.012 TRNA(Met) [cytosol] + 0.001 L-Methionine [cytosol] + 0.001 Formate [cytosol] + 0.483 GDP [cytosol] + 0.724 Phosphate [cytosol] + 0.966 H+ [cytosol] + 0.019 TRNA(Ala) [cytosol] + 0.003 TRNA(Cys) [cytosol] + 0.016 TRNA(Asp) [cytosol] + 0.016 TRNA (Glu) [cytosol] + 0.011 TRNA(Phe) [cytosol] + 0.015 TRNA(Gly) [cytosol] + 0.006 TRNA(His) [cytosol] + 0.012 TRNA(Ile) [cytosol] + 0.021 TRNA(Lys) [cytosol] + 0.023 TRNA(Leu) [cytosol] + 0.008 TRNA Asn C10H17O10PR2 [cytosol] + 0.01 TRNA(Pro) [cytosol] + 0.009 TRNA(Gln) [cytosol] + 0.01 TRNA(Arg) [cytosol] + 0.012 TRNA(Ser) [cytosol] + 0.011 TRNA(Thr) [cytosol] + 0.026 TRNA(Val) [cytosol] + 0.001 TRNA(Trp) [cytosol] + 0.001 TRNA(Tyr) [cytosol] + 0.241 capacity pm_translation [cytosol] + 0.241 ADP [cytosol] + 0.0241 capacity pm_folding [cytosol] + macromolecule b0652 (P0AAG3) [inner membrane] | several | - | - | -
production reaction for b0653 (µmol) | 0.001 N-Formylmethionyl-tRNA [cytosol] + 0.449 GTP [cytosol] + 0.675 H2O [cytosol] + 0.021 L-Alanyl-tRNA(Ala) [cytosol] + 0.006 L-Aspartyl-tRNA(Asp) [cytosol] + 0.005 L-Glutamyl-tRNA(Glu) [cytosol] + 0.015 L-Phenylalanyl-tRNA(Phe) [cytosol] + 0.012 Glycyl-tRNA(Gly) [cytosol] + 0.001 L-Histidyl-tRNA(His) [cytosol] + 0.019 L-Isoleucyl-tRNA(Ile) [cytosol] + 0.005 L-Lysine-tRNA (Lys) [cytosol] + 0.032 L-Leucyl-tRNA(Leu) [cytosol] + 0.01 L-Methionyl-tRNA (Met) [cytosol] + 0.003 L-Asparaginyl-tRNA(Asn) [cytosol] + 0.008 L-Prolyl-tRNA(Pro) [cytosol] + 0.008 L-Glutaminyl-tRNA(Gln) [cytosol] + 0.01 L-Arginyl-tRNA(Arg) [cytosol] + 0.022 L-Seryl-tRNA(Ser) [cytosol] + 0.011 L-Threonyl-tRNA(Thr) [cytosol] + 0.022 L-Valyl-tRNA(Val) [cytosol] + 0.005 L-Tryptophanyl-tRNA(Trp) [cytosol] + 0.009 L-Tyrosyl-tRNA(Tyr) [cytosol] + 0.224 ATP [cytosol] → 0.011 TRNA(Met) [cytosol] + 0.001 L-Methionine [cytosol] + 0.001 Formate [cytosol] + 0.449 GDP [cytosol] + 0.673 Phosphate [cytosol] + 0.898 H+ [cytosol] + 0.021 TRNA(Ala) [cytosol] + 0.006 TRNA(Asp) [cytosol] + 0.005 TRNA (Glu) [cytosol] + 0.015 TRNA(Phe) [cytosol] + 0.012 TRNA(Gly) [cytosol] + 0.001 TRNA(His) [cytosol] + 0.019 TRNA(Ile) [cytosol] + 0.005 TRNA(Lys) [cytosol] + 0.032 TRNA(Leu) [cytosol] + 0.003 TRNA Asn C10H17O10PR2 [cytosol] + 0.008 TRNA(Pro) [cytosol] + 0.008 TRNA(Gln) [cytosol] + 0.01 TRNA(Arg) [cytosol] + 0.022 TRNA(Ser) [cytosol] + 0.011 TRNA(Thr) [cytosol] + 0.022 TRNA(Val) [cytosol] + 0.005 TRNA(Trp) [cytosol] + 0.009 TRNA(Tyr) [cytosol] + 0.224 capacity pm_translation [cytosol] + 0.224 ADP [cytosol] + 0.0224 capacity pm_folding [cytosol] + macromolecule b0653 (P0AER5) [inner membrane] | several | - | - | -
production reaction for b0654 (µmol) | 0.001 N-Formylmethionyl-tRNA [cytosol] + 0.493 GTP [cytosol] + 0.741 H2O [cytosol] + 0.024 L-Alanyl-tRNA(Ala) [cytosol] + 0.003 L-Cysteinyl-tRNA(Cys) [cytosol] + 0.004 L-Aspartyl-tRNA(Asp) [cytosol] + 0.008 L-Glutamyl-tRNA(Glu) [cytosol] + 0.016 L-Phenylalanyl-tRNA(Phe) [cytosol] + 0.017 Glycyl-tRNA(Gly) [cytosol] + 0.001 L-Histidyl-tRNA(His) [cytosol] + 0.019 L-Isoleucyl-tRNA(Ile) [cytosol] + 0.007 L-Lysine-tRNA (Lys) [cytosol] + 0.033 L-Leucyl-tRNA(Leu) [cytosol] + 0.011 L-Methionyl-tRNA (Met) [cytosol] + 0.011 L-Asparaginyl-tRNA(Asn) [cytosol] + 0.012 L-Prolyl-tRNA(Pro) [cytosol] + 0.01 L-Glutaminyl-tRNA(Gln) [cytosol] + 0.01 L-Arginyl-tRNA(Arg) [cytosol] + 0.013 L-Seryl-tRNA(Ser) [cytosol] + 0.013 L-Threonyl-tRNA(Thr) [cytosol] + 0.018 L-Valyl-tRNA(Val) [cytosol] + 0.008 L-Tryptophanyl-tRNA(Trp) [cytosol] + 0.008 L-Tyrosyl-tRNA(Tyr) [cytosol] + 0.246 ATP [cytosol] → 0.012 TRNA(Met) [cytosol] + 0.001 L-Methionine [cytosol] + 0.001 Formate [cytosol] + 0.493 GDP [cytosol] + 0.739 Phosphate [cytosol] + 0.986 H+ [cytosol] + 0.024 TRNA(Ala) [cytosol] + 0.003 TRNA(Cys) [cytosol] + 0.004 TRNA(Asp) [cytosol] + 0.008 TRNA (Glu) [cytosol] + 0.016 TRNA(Phe) [cytosol] + 0.017 TRNA(Gly) [cytosol] + 0.001 TRNA(His) [cytosol] + 0.019 TRNA(Ile) [cytosol] + 0.007 TRNA(Lys) [cytosol] + 0.033 TRNA(Leu) [cytosol] + 0.011 TRNA Asn C10H17O10PR2 [cytosol] + 0.012 TRNA(Pro) [cytosol] + 0.01 TRNA(Gln) [cytosol] + 0.01 TRNA(Arg) [cytosol] + 0.013 TRNA(Ser) [cytosol] + 0.013 TRNA(Thr) [cytosol] + 0.018 TRNA(Val) [cytosol] + 0.008 TRNA(Trp) [cytosol] + 0.008 TRNA(Tyr) [cytosol] + 0.246 capacity pm_translation [cytosol] + 0.246 ADP [cytosol] + 0.0246 capacity pm_folding [cytosol] + macromolecule b0654 (P0AER3) [inner membrane] | several | - | - | -
production reaction for b0655 (µmol) | 0.001 N-Formylmethionyl-tRNA [cytosol] + 0.605 GTP [cytosol] + 2.117 H2O [cytosol] + 0.03 L-Alanyl-tRNA(Ala) [cytosol] + 0.002 L-Cysteinyl-tRNA(Cys) [cytosol] + 0.023 L-Aspartyl-tRNA(Asp) [cytosol] + 0.016 L-Glutamyl-tRNA(Glu) [cytosol] + 0.013 L-Phenylalanyl-tRNA(Phe) [cytosol] + 0.017 Glycyl-tRNA(Gly) [cytosol] + 0.002 L-Histidyl-tRNA(His) [cytosol] + 0.014 L-Isoleucyl-tRNA(Ile) [cytosol] + 0.032 L-Lysine-tRNA (Lys) [cytosol] + 0.026 L-Leucyl-tRNA(Leu) [cytosol] + 0.009 L-Methionyl-tRNA (Met) [cytosol] + 0.019 L-Asparaginyl-tRNA(Asn) [cytosol] + 0.013 L-Prolyl-tRNA(Pro) [cytosol] + 0.016 L-Glutaminyl-tRNA(Gln) [cytosol] + 0.01 L-Arginyl-tRNA(Arg) [cytosol] + 0.018 L-Seryl-tRNA(Ser) [cytosol] + 0.015 L-Threonyl-tRNA(Thr) [cytosol] + 0.019 L-Valyl-tRNA(Val) [cytosol] + 0.003 L-Tryptophanyl-tRNA(Trp) [cytosol] + 0.005 L-Tyrosyl-tRNA(Tyr) [cytosol] + 1.51 ATP [cytosol] → 0.01 TRNA(Met) [cytosol] + 0.001 L-Methionine [cytosol] + 0.001 Formate [cytosol] + 0.605 GDP [cytosol] + 2.115 Phosphate [cytosol] + 2.418 H+ [cytosol] + 0.03 TRNA(Ala) [cytosol] + 0.002 TRNA(Cys) [cytosol] + 0.023 TRNA(Asp) [cytosol] + 0.016 TRNA (Glu) [cytosol] + 0.013 TRNA(Phe) [cytosol] + 0.017 TRNA(Gly) [cytosol] + 0.002 TRNA(His) [cytosol] + 0.014 TRNA(Ile) [cytosol] + 0.032 TRNA(Lys) [cytosol] + 0.026 TRNA(Leu) [cytosol] + 0.019 TRNA Asn C10H17O10PR2 [cytosol] + 0.013 TRNA(Pro) [cytosol] + 0.016 TRNA(Gln) [cytosol] + 0.01 TRNA(Arg) [cytosol] + 0.018 TRNA(Ser) [cytosol] + 0.015 TRNA(Thr) [cytosol] + 0.019 TRNA(Val) [cytosol] + 0.003 TRNA(Trp) [cytosol] + 0.005 TRNA(Tyr) [cytosol] + 0.302 capacity pm_translation [cytosol] + 1.51 ADP [cytosol] + 0.0302 capacity pm_folding [cytosol] + 0.302 capacity pm_secretion [cytosol] + macromolecule b0655 (P37902) [inner membrane] | several | - | - | -
production reaction for b0657 (µmol) | 0.001 N-Formylmethionyl-tRNA [cytosol] + 1.025 GTP [cytosol] + 1.539 H2O [cytosol] + 0.045 L-Alanyl-tRNA(Ala) [cytosol] + 0.003 L-Cysteinyl-tRNA(Cys) [cytosol] + 0.015 L-Aspartyl-tRNA(Asp) [cytosol] + 0.017 L-Glutamyl-tRNA(Glu) [cytosol] + 0.029 L-Phenylalanyl-tRNA(Phe) [cytosol] + 0.04 Glycyl-tRNA(Gly) [cytosol] + 0.002 L-Histidyl-tRNA(His) [cytosol] + 0.035 L-Isoleucyl-tRNA(Ile) [cytosol] + 0.014 L-Lysine-tRNA (Lys) [cytosol] + 0.071 L-Leucyl-tRNA(Leu) [cytosol] + 0.013 L-Methionyl-tRNA (Met) [cytosol] + 0.02 L-Asparaginyl-tRNA(Asn) [cytosol] + 0.036 L-Prolyl-tRNA(Pro) [cytosol] + 0.023 L-Glutaminyl-tRNA(Gln) [cytosol] + 0.028 L-Arginyl-tRNA(Arg) [cytosol] + 0.028 L-Seryl-tRNA(Ser) [cytosol] + 0.031 L-Threonyl-tRNA(Thr) [cytosol] + 0.029 L-Valyl-tRNA(Val) [cytosol] + 0.016 L-Tryptophanyl-tRNA(Trp) [cytosol] + 0.017 L-Tyrosyl-tRNA(Tyr) [cytosol] + 0.512 ATP [cytosol] → 0.014 TRNA(Met) [cytosol] + 0.001 L-Methionine [cytosol] + 0.001 Formate [cytosol] + 1.025 GDP [cytosol] + 1.537 Phosphate [cytosol] + 2.05 H+ [cytosol] + 0.045 TRNA(Ala) [cytosol] + 0.003 TRNA(Cys) [cytosol] + 0.015 TRNA(Asp) [cytosol] + 0.017 TRNA (Glu) [cytosol] + 0.029 TRNA(Phe) [cytosol] + 0.04 TRNA(Gly) [cytosol] + 0.002 TRNA(His) [cytosol] + 0.035 TRNA(Ile) [cytosol] + 0.014 TRNA(Lys) [cytosol] + 0.071 TRNA(Leu) [cytosol] + 0.02 TRNA Asn C10H17O10PR2 [cytosol] + 0.036 TRNA(Pro) [cytosol] + 0.023 TRNA(Gln) [cytosol] + 0.028 TRNA(Arg) [cytosol] + 0.028 TRNA(Ser) [cytosol] + 0.031 TRNA(Thr) [cytosol] + 0.029 TRNA(Val) [cytosol] + 0.016 TRNA(Trp) [cytosol] + 0.017 TRNA(Tyr) [cytosol] + 0.512 capacity pm_translation [cytosol] + 0.512 ADP [cytosol] + 0.0512 capacity pm_folding [cytosol] + macromolecule b0657 (P23930) [periplasm] | several | - | - | -
production reaction for b0662 (µmol) | 0.001 N-Formylmethionyl-tRNA + 0.783 GTP + 1.176 H2O + 0.051 L-Alanyl-tRNA(Ala) + 0.003 L-Cysteinyl-tRNA(Cys) + 0.018 L-Aspartyl-tRNA(Asp) + 0.016 L-Glutamyl-tRNA(Glu) + 0.012 L-Phenylalanyl-tRNA(Phe) + 0.032 Glycyl-tRNA(Gly) + 0.012 L-Histidyl-tRNA(His) + 0.015 L-Isoleucyl-tRNA(Ile) + 0.009 L-Lysine-tRNA (Lys) + 0.047 L-Leucyl-tRNA(Leu) + 0.014 L-Methionyl-tRNA (Met) + 0.013 L-Asparaginyl-tRNA(Asn) + 0.021 L-Prolyl-tRNA(Pro) + 0.025 L-Glutaminyl-tRNA(Gln) + 0.023 L-Arginyl-tRNA(Arg) + 0.017 L-Seryl-tRNA(Ser) + 0.012 L-Threonyl-tRNA(Thr) + 0.03 L-Valyl-tRNA(Val) + 0.009 L-Tryptophanyl-tRNA(Trp) + 0.012 L-Tyrosyl-tRNA(Tyr) + 0.001 FAD + 0.391 ATP → 0.015 TRNA(Met) + 0.001 L-Methionine + 0.001 Formate + 0.783 GDP + 1.174 Phosphate + 1.566 H+ + 0.051 TRNA(Ala) + 0.003 TRNA(Cys) + 0.018 TRNA(Asp) + 0.016 TRNA (Glu) + 0.012 TRNA(Phe) + 0.032 TRNA(Gly) + 0.012 TRNA(His) + 0.015 TRNA(Ile) + 0.009 TRNA(Lys) + 0.047 TRNA(Leu) + 0.013 TRNA Asn C10H17O10PR2 + 0.021 TRNA(Pro) + 0.025 TRNA(Gln) + 0.023 TRNA(Arg) + 0.017 TRNA(Ser) + 0.012 TRNA(Thr) + 0.03 TRNA(Val) + 0.009 TRNA(Trp) + 0.012 TRNA(Tyr) + 0.391 capacity pm_translation + 0.391 ADP + 0.0391 capacity pm_folding + macromolecule b0662 (P75728) | cytosol | - | - | -
production reaction for b0674 (µmol) | 0.001 N-Formylmethionyl-tRNA + 1.109 GTP + 1.665 H2O + 0.054 L-Alanyl-tRNA(Ala) + 0.008 L-Cysteinyl-tRNA(Cys) + 0.038 L-Aspartyl-tRNA(Asp) + 0.041 L-Glutamyl-tRNA(Glu) + 0.021 L-Phenylalanyl-tRNA(Phe) + 0.036 Glycyl-tRNA(Gly) + 0.019 L-Histidyl-tRNA(His) + 0.027 L-Isoleucyl-tRNA(Ile) + 0.033 L-Lysine-tRNA (Lys) + 0.047 L-Leucyl-tRNA(Leu) + 0.016 L-Methionyl-tRNA (Met) + 0.013 L-Asparaginyl-tRNA(Asn) + 0.022 L-Prolyl-tRNA(Pro) + 0.023 L-Glutaminyl-tRNA(Gln) + 0.028 L-Arginyl-tRNA(Arg) + 0.037 L-Seryl-tRNA(Ser) + 0.017 L-Threonyl-tRNA(Thr) + 0.036 L-Valyl-tRNA(Val) + 0.009 L-Tryptophanyl-tRNA(Trp) + 0.029 L-Tyrosyl-tRNA(Tyr) + 0.554 ATP → 0.017 TRNA(Met) + 0.001 L-Methionine + 0.001 Formate + 1.109 GDP + 1.663 Phosphate + 2.218 H+ + 0.054 TRNA(Ala) + 0.008 TRNA(Cys) + 0.038 TRNA(Asp) + 0.041 TRNA (Glu) + 0.021 TRNA(Phe) + 0.036 TRNA(Gly) + 0.019 TRNA(His) + 0.027 TRNA(Ile) + 0.033 TRNA(Lys) + 0.047 TRNA(Leu) + 0.013 TRNA Asn C10H17O10PR2 + 0.022 TRNA(Pro) + 0.023 TRNA(Gln) + 0.028 TRNA(Arg) + 0.037 TRNA(Ser) + 0.017 TRNA(Thr) + 0.036 TRNA(Val) + 0.009 TRNA(Trp) + 0.029 TRNA(Tyr) + 0.554 capacity pm_translation + 0.554 ADP + 0.0554 capacity pm_folding + macromolecule b0674 (P22106) | cytosol | - | - | -
production reaction for b0675 (µmol) | 0.001 N-Formylmethionyl-tRNA + 0.501 GTP + 0.753 H2O + 0.026 L-Alanyl-tRNA(Ala) + 0.003 L-Cysteinyl-tRNA(Cys) + 0.018 L-Aspartyl-tRNA(Asp) + 0.01 L-Glutamyl-tRNA(Glu) + 0.012 L-Phenylalanyl-tRNA(Phe) + 0.022 Glycyl-tRNA(Gly) + 0.006 L-Histidyl-tRNA(His) + 0.019 L-Isoleucyl-tRNA(Ile) + 0.01 L-Lysine-tRNA (Lys) + 0.018 L-Leucyl-tRNA(Leu) + 0.008 L-Methionyl-tRNA (Met) + 0.01 L-Asparaginyl-tRNA(Asn) + 0.013 L-Prolyl-tRNA(Pro) + 0.005 L-Glutaminyl-tRNA(Gln) + 0.01 L-Arginyl-tRNA(Arg) + 0.013 L-Seryl-tRNA(Ser) + 0.014 L-Threonyl-tRNA(Thr) + 0.021 L-Valyl-tRNA(Val) + 0.003 L-Tryptophanyl-tRNA(Trp) + 0.009 L-Tyrosyl-tRNA(Tyr) + 0.001 Magnesium + 0.25 ATP → 0.009 TRNA(Met) + 0.001 L-Methionine + 0.001 Formate + 0.501 GDP + 0.751 Phosphate + 1.002 H+ + 0.026 TRNA(Ala) + 0.003 TRNA(Cys) + 0.018 TRNA(Asp) + 0.01 TRNA (Glu) + 0.012 TRNA(Phe) + 0.022 TRNA(Gly) + 0.006 TRNA(His) + 0.019 TRNA(Ile) + 0.01 TRNA(Lys) + 0.018 TRNA(Leu) + 0.01 TRNA Asn C10H17O10PR2 + 0.013 TRNA(Pro) + 0.005 TRNA(Gln) + 0.01 TRNA(Arg) + 0.013 TRNA(Ser) + 0.014 TRNA(Thr) + 0.021 TRNA(Val) + 0.003 TRNA(Trp) + 0.009 TRNA(Tyr) + 0.25 capacity pm_translation + 0.25 ADP + 0.025 capacity pm_folding + macromolecule b0675 (P0AF24) | cytosol | - | - | -
production reaction for b0677 (µmol) | 0.001 N-Formylmethionyl-tRNA + 0.765 GTP + 1.149 H2O + 0.043 L-Alanyl-tRNA(Ala) + 0.008 L-Cysteinyl-tRNA(Cys) + 0.018 L-Aspartyl-tRNA(Asp) + 0.024 L-Glutamyl-tRNA(Glu) + 0.012 L-Phenylalanyl-tRNA(Phe) + 0.034 Glycyl-tRNA(Gly) + 0.009 L-Histidyl-tRNA(His) + 0.026 L-Isoleucyl-tRNA(Ile) + 0.02 L-Lysine-tRNA (Lys) + 0.039 L-Leucyl-tRNA(Leu) + 0.008 L-Methionyl-tRNA (Met) + 0.022 L-Asparaginyl-tRNA(Asn) + 0.016 L-Prolyl-tRNA(Pro) + 0.009 L-Glutaminyl-tRNA(Gln) + 0.014 L-Arginyl-tRNA(Arg) + 0.012 L-Seryl-tRNA(Ser) + 0.027 L-Threonyl-tRNA(Thr) + 0.03 L-Valyl-tRNA(Val) + 0.001 L-Tryptophanyl-tRNA(Trp) + 0.01 L-Tyrosyl-tRNA(Tyr) + 0.001 Zinc + 0.382 ATP → 0.009 TRNA(Met) + 0.001 L-Methionine + 0.001 Formate + 0.765 GDP + 1.147 Phosphate + 1.53 H+ + 0.043 TRNA(Ala) + 0.008 TRNA(Cys) + 0.018 TRNA(Asp) + 0.024 TRNA (Glu) + 0.012 TRNA(Phe) + 0.034 TRNA(Gly) + 0.009 TRNA(His) + 0.026 TRNA(Ile) + 0.02 TRNA(Lys) + 0.039 TRNA(Leu) + 0.022 TRNA Asn C10H17O10PR2 + 0.016 TRNA(Pro) + 0.009 TRNA(Gln) + 0.014 TRNA(Arg) + 0.012 TRNA(Ser) + 0.027 TRNA(Thr) + 0.03 TRNA(Val) + 0.001 TRNA(Trp) + 0.01 TRNA(Tyr) + 0.382 capacity pm_translation + 0.382 ADP + 0.0382 capacity pm_folding + macromolecule b0677 (P0AF18) | cytosol | - | - | -
production reaction for b0678 (µmol) | 0.001 N-Formylmethionyl-tRNA + 0.533 GTP + 0.801 H2O + 0.022 L-Alanyl-tRNA(Ala) + 0.004 L-Cysteinyl-tRNA(Cys) + 0.012 L-Aspartyl-tRNA(Asp) + 0.018 L-Glutamyl-tRNA(Glu) + 0.012 L-Phenylalanyl-tRNA(Phe) + 0.017 Glycyl-tRNA(Gly) + 0.011 L-Histidyl-tRNA(His) + 0.014 L-Isoleucyl-tRNA(Ile) + 0.015 L-Lysine-tRNA (Lys) + 0.024 L-Leucyl-tRNA(Leu) + 0.01 L-Methionyl-tRNA (Met) + 0.016 L-Asparaginyl-tRNA(Asn) + 0.013 L-Prolyl-tRNA(Pro) + 0.007 L-Glutaminyl-tRNA(Gln) + 0.012 L-Arginyl-tRNA(Arg) + 0.011 L-Seryl-tRNA(Ser) + 0.017 L-Threonyl-tRNA(Thr) + 0.021 L-Valyl-tRNA(Val) + 0.002 L-Tryptophanyl-tRNA(Trp) + 0.008 L-Tyrosyl-tRNA(Tyr) + 0.266 ATP → 0.011 TRNA(Met) + 0.001 L-Methionine + 0.001 Formate + 0.533 GDP + 0.799 Phosphate + 1.066 H+ + 0.022 TRNA(Ala) + 0.004 TRNA(Cys) + 0.012 TRNA(Asp) + 0.018 TRNA (Glu) + 0.012 TRNA(Phe) + 0.017 TRNA(Gly) + 0.011 TRNA(His) + 0.014 TRNA(Ile) + 0.015 TRNA(Lys) + 0.024 TRNA(Leu) + 0.016 TRNA Asn C10H17O10PR2 + 0.013 TRNA(Pro) + 0.007 TRNA(Gln) + 0.012 TRNA(Arg) + 0.011 TRNA(Ser) + 0.017 TRNA(Thr) + 0.021 TRNA(Val) + 0.002 TRNA(Trp) + 0.008 TRNA(Tyr) + 0.266 capacity pm_translation + 0.266 ADP + 0.0266 capacity pm_folding + macromolecule b0678 (P0A759) | cytosol | - | - | -
production reaction for b0679 (µmol) | 0.001 N-Formylmethionyl-tRNA [cytosol] + 1.297 GTP [cytosol] + 1.947 H2O [cytosol] + 0.091 L-Alanyl-tRNA(Ala) [cytosol] + 0.005 L-Cysteinyl-tRNA(Cys) [cytosol] + 0.025 L-Aspartyl-tRNA(Asp) [cytosol] + 0.025 L-Glutamyl-tRNA(Glu) [cytosol] + 0.042 L-Phenylalanyl-tRNA(Phe) [cytosol] + 0.064 Glycyl-tRNA(Gly) [cytosol] + 0.009 L-Histidyl-tRNA(His) [cytosol] + 0.049 L-Isoleucyl-tRNA(Ile) [cytosol] + 0.025 L-Lysine-tRNA (Lys) [cytosol] + 0.065 L-Leucyl-tRNA(Leu) [cytosol] + 0.02 L-Methionyl-tRNA (Met) [cytosol] + 0.025 L-Asparaginyl-tRNA(Asn) [cytosol] + 0.029 L-Prolyl-tRNA(Pro) [cytosol] + 0.017 L-Glutaminyl-tRNA(Gln) [cytosol] + 0.018 L-Arginyl-tRNA(Arg) [cytosol] + 0.029 L-Seryl-tRNA(Ser) [cytosol] + 0.033 L-Threonyl-tRNA(Thr) [cytosol] + 0.059 L-Valyl-tRNA(Val) [cytosol] + 0.006 L-Tryptophanyl-tRNA(Trp) [cytosol] + 0.012 L-Tyrosyl-tRNA(Tyr) [cytosol] + 0.001 Zinc [cytosol] + 0.648 ATP [cytosol] → 0.021 TRNA(Met) [cytosol] + 0.001 L-Methionine [cytosol] + 0.001 Formate [cytosol] + 1.297 GDP [cytosol] + 1.945 Phosphate [cytosol] + 2.594 H+ [cytosol] + 0.091 TRNA(Ala) [cytosol] + 0.005 TRNA(Cys) [cytosol] + 0.025 TRNA(Asp) [cytosol] + 0.025 TRNA (Glu) [cytosol] + 0.042 TRNA(Phe) [cytosol] + 0.064 TRNA(Gly) [cytosol] + 0.009 TRNA(His) [cytosol] + 0.049 TRNA(Ile) [cytosol] + 0.025 TRNA(Lys) [cytosol] + 0.065 TRNA(Leu) [cytosol] + 0.025 TRNA Asn C10H17O10PR2 [cytosol] + 0.029 TRNA(Pro) [cytosol] + 0.017 TRNA(Gln) [cytosol] + 0.018 TRNA(Arg) [cytosol] + 0.029 TRNA(Ser) [cytosol] + 0.033 TRNA(Thr) [cytosol] + 0.059 TRNA(Val) [cytosol] + 0.006 TRNA(Trp) [cytosol] + 0.012 TRNA(Tyr) [cytosol] + 0.648 capacity pm_translation [cytosol] + 0.648 ADP [cytosol] + 0.0648 capacity pm_folding [cytosol] + macromolecule b0679 (P09323) [inner membrane] | several | - | - | -
production reaction for b0680 (µmol) | 0.001 N-Formylmethionyl-tRNA + 1.109 GTP + 1.665 H2O + 0.039 L-Alanyl-tRNA(Ala) + 0.01 L-Cysteinyl-tRNA(Cys) + 0.037 L-Aspartyl-tRNA(Asp) + 0.046 L-Glutamyl-tRNA(Glu) + 0.024 L-Phenylalanyl-tRNA(Phe) + 0.033 Glycyl-tRNA(Gly) + 0.016 L-Histidyl-tRNA(His) + 0.035 L-Isoleucyl-tRNA(Ile) + 0.032 L-Lysine-tRNA (Lys) + 0.04 L-Leucyl-tRNA(Leu) + 0.012 L-Methionyl-tRNA (Met) + 0.027 L-Asparaginyl-tRNA(Asn) + 0.028 L-Prolyl-tRNA(Pro) + 0.015 L-Glutaminyl-tRNA(Gln) + 0.04 L-Arginyl-tRNA(Arg) + 0.028 L-Seryl-tRNA(Ser) + 0.027 L-Threonyl-tRNA(Thr) + 0.035 L-Valyl-tRNA(Val) + 0.008 L-Tryptophanyl-tRNA(Trp) + 0.022 L-Tyrosyl-tRNA(Tyr) + 0.554 ATP → 0.013 TRNA(Met) + 0.001 L-Methionine + 0.001 Formate + 1.109 GDP + 1.663 Phosphate + 2.218 H+ + 0.039 TRNA(Ala) + 0.01 TRNA(Cys) + 0.037 TRNA(Asp) + 0.046 TRNA (Glu) + 0.024 TRNA(Phe) + 0.033 TRNA(Gly) + 0.016 TRNA(His) + 0.035 TRNA(Ile) + 0.032 TRNA(Lys) + 0.04 TRNA(Leu) + 0.027 TRNA Asn C10H17O10PR2 + 0.028 TRNA(Pro) + 0.015 TRNA(Gln) + 0.04 TRNA(Arg) + 0.028 TRNA(Ser) + 0.027 TRNA(Thr) + 0.035 TRNA(Val) + 0.008 TRNA(Trp) + 0.022 TRNA(Tyr) + 0.554 capacity pm_translation + 0.554 ADP + 0.0554 capacity pm_folding + macromolecule b0680 (P00962) | cytosol | - | - | -
production reaction for b0681 (µmol) | 0.001 N-Formylmethionyl-tRNA [cytosol] + 0.937 GTP [cytosol] + 3.279 H2O [cytosol] + 0.054 L-Alanyl-tRNA(Ala) [cytosol] + 0.042 L-Aspartyl-tRNA(Asp) [cytosol] + 0.019 L-Glutamyl-tRNA(Glu) [cytosol] + 0.031 L-Phenylalanyl-tRNA(Phe) [cytosol] + 0.041 Glycyl-tRNA(Gly) [cytosol] + 0.007 L-Histidyl-tRNA(His) [cytosol] + 0.018 L-Isoleucyl-tRNA(Ile) [cytosol] + 0.026 L-Lysine-tRNA (Lys) [cytosol] + 0.025 L-Leucyl-tRNA(Leu) [cytosol] + 0.013 L-Methionyl-tRNA (Met) [cytosol] + 0.022 L-Asparaginyl-tRNA(Asn) [cytosol] + 0.014 L-Prolyl-tRNA(Pro) [cytosol] + 0.016 L-Glutaminyl-tRNA(Gln) [cytosol] + 0.017 L-Arginyl-tRNA(Arg) [cytosol] + 0.031 L-Seryl-tRNA(Ser) [cytosol] + 0.029 L-Threonyl-tRNA(Thr) [cytosol] + 0.015 L-Valyl-tRNA(Val) [cytosol] + 0.015 L-Tryptophanyl-tRNA(Trp) [cytosol] + 0.033 L-Tyrosyl-tRNA(Tyr) [cytosol] + 2.34 ATP [cytosol] → 0.014 TRNA(Met) [cytosol] + 0.001 L-Methionine [cytosol] + 0.001 Formate [cytosol] + 0.937 GDP [cytosol] + 3.277 Phosphate [cytosol] + 3.746 H+ [cytosol] + 0.054 TRNA(Ala) [cytosol] + 0.042 TRNA(Asp) [cytosol] + 0.019 TRNA (Glu) [cytosol] + 0.031 TRNA(Phe) [cytosol] + 0.041 TRNA(Gly) [cytosol] + 0.007 TRNA(His) [cytosol] + 0.018 TRNA(Ile) [cytosol] + 0.026 TRNA(Lys) [cytosol] + 0.025 TRNA(Leu) [cytosol] + 0.022 TRNA Asn C10H17O10PR2 [cytosol] + 0.014 TRNA(Pro) [cytosol] + 0.016 TRNA(Gln) [cytosol] + 0.017 TRNA(Arg) [cytosol] + 0.031 TRNA(Ser) [cytosol] + 0.029 TRNA(Thr) [cytosol] + 0.015 TRNA(Val) [cytosol] + 0.015 TRNA(Trp) [cytosol] + 0.033 TRNA(Tyr) [cytosol] + 0.468 capacity pm_translation [cytosol] + 2.34 ADP [cytosol] + 0.0468 capacity pm_folding [cytosol] + 0.468 capacity pm_secretion [cytosol] + macromolecule b0681 (P75733) [outer membrane] | several | - | - | -
production reaction for b0688 (µmol) | 0.001 N-Formylmethionyl-tRNA + 1.093 GTP + 1.641 H2O + 0.067 L-Alanyl-tRNA(Ala) + 0.005 L-Cysteinyl-tRNA(Cys) + 0.034 L-Aspartyl-tRNA(Asp) + 0.031 L-Glutamyl-tRNA(Glu) + 0.02 L-Phenylalanyl-tRNA(Phe) + 0.053 Glycyl-tRNA(Gly) + 0.015 L-Histidyl-tRNA(His) + 0.03 L-Isoleucyl-tRNA(Ile) + 0.029 L-Lysine-tRNA (Lys) + 0.044 L-Leucyl-tRNA(Leu) + 0.011 L-Methionyl-tRNA (Met) + 0.029 L-Asparaginyl-tRNA(Asn) + 0.028 L-Prolyl-tRNA(Pro) + 0.018 L-Glutaminyl-tRNA(Gln) + 0.02 L-Arginyl-tRNA(Arg) + 0.029 L-Seryl-tRNA(Ser) + 0.024 L-Threonyl-tRNA(Thr) + 0.04 L-Valyl-tRNA(Val) + 0.005 L-Tryptophanyl-tRNA(Trp) + 0.014 L-Tyrosyl-tRNA(Tyr) + 0.001 Magnesium + 0.546 ATP → 0.012 TRNA(Met) + 0.001 L-Methionine + 0.001 Formate + 1.093 GDP + 1.639 Phosphate + 2.186 H+ + 0.067 TRNA(Ala) + 0.005 TRNA(Cys) + 0.034 TRNA(Asp) + 0.031 TRNA (Glu) + 0.02 TRNA(Phe) + 0.053 TRNA(Gly) + 0.015 TRNA(His) + 0.03 TRNA(Ile) + 0.029 TRNA(Lys) + 0.044 TRNA(Leu) + 0.029 TRNA Asn C10H17O10PR2 + 0.028 TRNA(Pro) + 0.018 TRNA(Gln) + 0.02 TRNA(Arg) + 0.029 TRNA(Ser) + 0.024 TRNA(Thr) + 0.04 TRNA(Val) + 0.005 TRNA(Trp) + 0.014 TRNA(Tyr) + 0.546 capacity pm_translation + 0.546 ADP + 0.0546 capacity pm_folding + macromolecule b0688 (P36938) | cytosol | - | - | -
production reaction for b0692 (µmol) | 0.001 N-Formylmethionyl-tRNA [cytosol] + 0.879 GTP [cytosol] + 1.32 H2O [cytosol] + 0.046 L-Alanyl-tRNA(Ala) [cytosol] + 0.006 L-Cysteinyl-tRNA(Cys) [cytosol] + 0.004 L-Aspartyl-tRNA(Asp) [cytosol] + 0.012 L-Glutamyl-tRNA(Glu) [cytosol] + 0.023 L-Phenylalanyl-tRNA(Phe) [cytosol] + 0.043 Glycyl-tRNA(Gly) [cytosol] + 0.003 L-Histidyl-tRNA(His) [cytosol] + 0.038 L-Isoleucyl-tRNA(Ile) [cytosol] + 0.015 L-Lysine-tRNA (Lys) [cytosol] + 0.039 L-Leucyl-tRNA(Leu) [cytosol] + 0.021 L-Methionyl-tRNA (Met) [cytosol] + 0.02 L-Asparaginyl-tRNA(Asn) [cytosol] + 0.018 L-Prolyl-tRNA(Pro) [cytosol] + 0.011 L-Glutaminyl-tRNA(Gln) [cytosol] + 0.005 L-Arginyl-tRNA(Arg) [cytosol] + 0.04 L-Seryl-tRNA(Ser) [cytosol] + 0.025 L-Threonyl-tRNA(Thr) [cytosol] + 0.046 L-Valyl-tRNA(Val) [cytosol] + 0.01 L-Tryptophanyl-tRNA(Trp) [cytosol] + 0.014 L-Tyrosyl-tRNA(Tyr) [cytosol] + 0.439 ATP [cytosol] → 0.022 TRNA(Met) [cytosol] + 0.001 L-Methionine [cytosol] + 0.001 Formate [cytosol] + 0.879 GDP [cytosol] + 1.318 Phosphate [cytosol] + 1.758 H+ [cytosol] + 0.046 TRNA(Ala) [cytosol] + 0.006 TRNA(Cys) [cytosol] + 0.004 TRNA(Asp) [cytosol] + 0.012 TRNA (Glu) [cytosol] + 0.023 TRNA(Phe) [cytosol] + 0.043 TRNA(Gly) [cytosol] + 0.003 TRNA(His) [cytosol] + 0.038 TRNA(Ile) [cytosol] + 0.015 TRNA(Lys) [cytosol] + 0.039 TRNA(Leu) [cytosol] + 0.02 TRNA Asn C10H17O10PR2 [cytosol] + 0.018 TRNA(Pro) [cytosol] + 0.011 TRNA(Gln) [cytosol] + 0.005 TRNA(Arg) [cytosol] + 0.04 TRNA(Ser) [cytosol] + 0.025 TRNA(Thr) [cytosol] + 0.046 TRNA(Val) [cytosol] + 0.01 TRNA(Trp) [cytosol] + 0.014 TRNA(Tyr) [cytosol] + 0.439 capacity pm_translation [cytosol] + 0.439 ADP [cytosol] + 0.0439 capacity pm_folding [cytosol] + macromolecule b0692 (P0AAF1) [inner membrane] | several | - | - | -
production reaction for b0693 (µmol) | 0.001 N-Formylmethionyl-tRNA + 1.465 GTP + 2.199 H2O + 0.065 L-Alanyl-tRNA(Ala) + 0.018 L-Cysteinyl-tRNA(Cys) + 0.036 L-Aspartyl-tRNA(Asp) + 0.054 L-Glutamyl-tRNA(Glu) + 0.038 L-Phenylalanyl-tRNA(Phe) + 0.05 Glycyl-tRNA(Gly) + 0.024 L-Histidyl-tRNA(His) + 0.036 L-Isoleucyl-tRNA(Ile) + 0.029 L-Lysine-tRNA (Lys) + 0.072 L-Leucyl-tRNA(Leu) + 0.014 L-Methionyl-tRNA (Met) + 0.037 L-Asparaginyl-tRNA(Asn) + 0.041 L-Prolyl-tRNA(Pro) + 0.037 L-Glutaminyl-tRNA(Gln) + 0.039 L-Arginyl-tRNA(Arg) + 0.031 L-Seryl-tRNA(Ser) + 0.024 L-Threonyl-tRNA(Thr) + 0.05 L-Valyl-tRNA(Val) + 0.006 L-Tryptophanyl-tRNA(Trp) + 0.031 L-Tyrosyl-tRNA(Tyr) + 0.001 Pyridoxal 5'-phosphate + 0.732 ATP → 0.015 TRNA(Met) + 0.001 L-Methionine + 0.001 Formate + 1.465 GDP + 2.197 Phosphate + 2.93 H+ + 0.065 TRNA(Ala) + 0.018 TRNA(Cys) + 0.036 TRNA(Asp) + 0.054 TRNA (Glu) + 0.038 TRNA(Phe) + 0.05 TRNA(Gly) + 0.024 TRNA(His) + 0.036 TRNA(Ile) + 0.029 TRNA(Lys) + 0.072 TRNA(Leu) + 0.037 TRNA Asn C10H17O10PR2 + 0.041 TRNA(Pro) + 0.037 TRNA(Gln) + 0.039 TRNA(Arg) + 0.031 TRNA(Ser) + 0.024 TRNA(Thr) + 0.05 TRNA(Val) + 0.006 TRNA(Trp) + 0.031 TRNA(Tyr) + 0.732 capacity pm_translation + 0.732 ADP + 0.0732 capacity pm_folding + macromolecule b0693 (P24169) | cytosol | - | - | -
production reaction for b0696 (µmol) | 0.001 N-Formylmethionyl-tRNA [cytosol] + 0.381 GTP [cytosol] + 0.573 H2O [cytosol] + 0.024 L-Alanyl-tRNA(Ala) [cytosol] + 0.006 L-Aspartyl-tRNA(Asp) [cytosol] + 0.007 L-Glutamyl-tRNA(Glu) [cytosol] + 0.005 L-Phenylalanyl-tRNA(Phe) [cytosol] + 0.015 Glycyl-tRNA(Gly) [cytosol] + 0.001 L-Histidyl-tRNA(His) [cytosol] + 0.01 L-Isoleucyl-tRNA(Ile) [cytosol] + 0.005 L-Lysine-tRNA (Lys) [cytosol] + 0.024 L-Leucyl-tRNA(Leu) [cytosol] + 0.002 L-Methionyl-tRNA (Met) [cytosol] + 0.012 L-Asparaginyl-tRNA(Asn) [cytosol] + 0.013 L-Prolyl-tRNA(Pro) [cytosol] + 0.011 L-Glutaminyl-tRNA(Gln) [cytosol] + 0.008 L-Arginyl-tRNA(Arg) [cytosol] + 0.014 L-Seryl-tRNA(Ser) [cytosol] + 0.01 L-Threonyl-tRNA(Thr) [cytosol] + 0.014 L-Valyl-tRNA(Val) [cytosol] + 0.004 L-Tryptophanyl-tRNA(Trp) [cytosol] + 0.005 L-Tyrosyl-tRNA(Tyr) [cytosol] + 0.19 ATP [cytosol] → 0.003 TRNA(Met) [cytosol] + 0.001 L-Methionine [cytosol] + 0.001 Formate [cytosol] + 0.381 GDP [cytosol] + 0.571 Phosphate [cytosol] + 0.762 H+ [cytosol] + 0.024 TRNA(Ala) [cytosol] + 0.006 TRNA(Asp) [cytosol] + 0.007 TRNA (Glu) [cytosol] + 0.005 TRNA(Phe) [cytosol] + 0.015 TRNA(Gly) [cytosol] + 0.001 TRNA(His) [cytosol] + 0.01 TRNA(Ile) [cytosol] + 0.005 TRNA(Lys) [cytosol] + 0.024 TRNA(Leu) [cytosol] + 0.012 TRNA Asn C10H17O10PR2 [cytosol] + 0.013 TRNA(Pro) [cytosol] + 0.011 TRNA(Gln) [cytosol] + 0.008 TRNA(Arg) [cytosol] + 0.014 TRNA(Ser) [cytosol] + 0.01 TRNA(Thr) [cytosol] + 0.014 TRNA(Val) [cytosol] + 0.004 TRNA(Trp) [cytosol] + 0.005 TRNA(Tyr) [cytosol] + 0.19 capacity pm_translation [cytosol] + 0.19 ADP [cytosol] + 0.019 capacity pm_folding [cytosol] + macromolecule b0696 (P03961) [inner membrane] | several | - | - | -
production reaction for b0697 (µmol) | 0.001 N-Formylmethionyl-tRNA [cytosol] + 1.365 GTP [cytosol] + 2.049 H2O [cytosol] + 0.094 L-Alanyl-tRNA(Ala) [cytosol] + 0.006 L-Cysteinyl-tRNA(Cys) [cytosol] + 0.033 L-Aspartyl-tRNA(Asp) [cytosol] + 0.03 L-Glutamyl-tRNA(Glu) [cytosol] + 0.023 L-Phenylalanyl-tRNA(Phe) [cytosol] + 0.057 Glycyl-tRNA(Gly) [cytosol] + 0.005 L-Histidyl-tRNA(His) [cytosol] + 0.053 L-Isoleucyl-tRNA(Ile) [cytosol] + 0.031 L-Lysine-tRNA (Lys) [cytosol] + 0.074 L-Leucyl-tRNA(Leu) [cytosol] + 0.019 L-Methionyl-tRNA (Met) [cytosol] + 0.024 L-Asparaginyl-tRNA(Asn) [cytosol] + 0.026 L-Prolyl-tRNA(Pro) [cytosol] + 0.023 L-Glutaminyl-tRNA(Gln) [cytosol] + 0.033 L-Arginyl-tRNA(Arg) [cytosol] + 0.037 L-Seryl-tRNA(Ser) [cytosol] + 0.041 L-Threonyl-tRNA(Thr) [cytosol] + 0.059 L-Valyl-tRNA(Val) [cytosol] + 0.008 L-Tryptophanyl-tRNA(Trp) [cytosol] + 0.006 L-Tyrosyl-tRNA(Tyr) [cytosol] + 0.682 ATP [cytosol] → 0.02 TRNA(Met) [cytosol] + 0.001 L-Methionine [cytosol] + 0.001 Formate [cytosol] + 1.365 GDP [cytosol] + 2.047 Phosphate [cytosol] + 2.73 H+ [cytosol] + 0.094 TRNA(Ala) [cytosol] + 0.006 TRNA(Cys) [cytosol] + 0.033 TRNA(Asp) [cytosol] + 0.03 TRNA (Glu) [cytosol] + 0.023 TRNA(Phe) [cytosol] + 0.057 TRNA(Gly) [cytosol] + 0.005 TRNA(His) [cytosol] + 0.053 TRNA(Ile) [cytosol] + 0.031 TRNA(Lys) [cytosol] + 0.074 TRNA(Leu) [cytosol] + 0.024 TRNA Asn C10H17O10PR2 [cytosol] + 0.026 TRNA(Pro) [cytosol] + 0.023 TRNA(Gln) [cytosol] + 0.033 TRNA(Arg) [cytosol] + 0.037 TRNA(Ser) [cytosol] + 0.041 TRNA(Thr) [cytosol] + 0.059 TRNA(Val) [cytosol] + 0.008 TRNA(Trp) [cytosol] + 0.006 TRNA(Tyr) [cytosol] + 0.682 capacity pm_translation [cytosol] + 0.682 ADP [cytosol] + 0.0682 capacity pm_folding [cytosol] + macromolecule b0697 (P03960) [inner membrane] | several | - | - | -